Exchange and demand reactions in Akkermansia muciniphila 2 (metagenomic species pangenome msp_0070)
Subsystem of Gut microbiome atlas model msp_0070, a genome-scale metabolic model of Akkermansia muciniphila 2 (metagenomic species pangenome msp_0070). It holds 138 reactions.

Boundary reactions, boundary, both ways: Cl-; Cu2+; Mg; Ca2+; H2O; H2; Fe2+; fe3; L-Alanine; L-Arginine; L-Asparagine; L-Aspartate; L-Cysteine; L-Glutamate; L-Glutamine; L-Histidine; L-Isoleucine; L-Leucine; L-Lysine; L-Methionine; L-Phenylalanine; L-Threonine; L-Tryptophan; L-Tyrosine; L-Valine; Glycine; L-Proline; Mn2+; Co2+; Folate; H+; Zn2+; L-Serine.
Boundary reactions, boundary, enters the system: Sulfate; Nitrite; Phosphate; D-Glucose; Adenosine; AMP; Deoxyadenosine; Deoxycytidine; D-Ribose; Heme; HYXN; Inosine; LACT; L-Arabinose; Maltose; Niacin; Pyridoxal; Riboflavin; Sucrose; Thyminose; Uracil; Uridine; PAN; D-Fructose; D-Mannose; beta D-Galactose; Starch; Melibiose; Sulfite.
Boundary reactions, boundary, closed by default: NH3; O2; Amylotriose; BIOT; Cytidine; Cytosine; D-Alanine; Deoxyguanosine; Deoxyinosine; Deoxyuridine; D-Serine; Glycerol; GSH; Guanine; Homocysteine; L-Inositol; Ornithine; PPi; XAN; 5'-Deoxyadenosine; BET; Calomide; Carnosine; Cbl; Citrate; Cys-Gly; Dulcose; Glycolaldehyde; Maltohexaose; Methanol; N-Acetyl-D-glucosamine; PM; Putrescine; Sorbitol; Spermidine; Taurine; Thiamin; Oxidized glutathione; Adenine; Nicotinamide; 4-Hydroxybenzoate; D-Glutamate; N-Acetyl-D-mannosamine; Siroheme; Menaquinone 7; 2-Demethylmenaquinone 8; Menaquinone 8; Ubiquinone-8; ABEE; Neu5Ac; Nicotinamide ribonucleotide; 1,2-Diacyl-sn-glycerol dioctadecanoyl; Cholesterol; D-Mannitol; L-Fucose; Arabinan; Amylose; Melitose; H2O2.
Boundary reactions, boundary, leaves the system: Biomass; D-Lactate; Formate; Propionate; CO2; Acetate; Succinate; (S,S)-2,3-Butanediol; BDOH; H2S; Acetaldehyde; Choline; Formaldehyde; Fumarate; indol; Isovaleric acid; NO.